# Biosynthesis of secondary metabolites - Kibdelosporangium phytohabitans (part 1 of 3)
KEGG pathway kphy01110
Organism: Kibdelosporangium phytohabitans (Prokaryotes > Bacteria > Actinomycetota > Kibdelosporangium)
Genes are placed on KEGG's reference pathway by orthology. The organism may not use every step.
Class: Pathway map

[Valine/isoleucine biosynthesis, pyruvate => valine / 2-oxobutanoate => isoleucine (module M00019, complete in this genome)]
(1) Pyruvate <=> (S)-2-Acetolactate. (S)-2-Acetolactate + CO2 <=> 2 Pyruvate (R00226, EC 2.2.1.6). Catalysed by acetolactate synthase I/II/III large subunit: AOZ06_12380, AOZ06_24855, AOZ06_36605, AOZ06_39940, AOZ06_45345; acetolactate synthase I/III small subunit: AOZ06_45340.
(2) (S)-2-Acetolactate <=> 3-Hydroxy-3-methyl-2-oxobutanoic acid (R05071, EC 1.1.1.86). Catalysed by ketol-acid reductoisomerase: AOZ06_45335.
(3) 3-Hydroxy-3-methyl-2-oxobutanoic acid <=> (R)-2,3-Dihydroxy-3-methylbutanoate. (R)-2,3-Dihydroxy-3-methylbutanoate + NADP+ <=> 3-Hydroxy-3-methyl-2-oxobutanoic acid + NADPH + H+ (R04440, EC 1.1.1.86). Catalysed by ketol-acid reductoisomerase: AOZ06_45335.
  Alternative to steps 2-3: (S)-2-Acetolactate => (R)-2,3-Dihydroxy-3-methylbutanoate. (R)-2,3-Dihydroxy-3-methylbutanoate + NADP+ <=> (S)-2-Acetolactate + NADPH + H+ (R04439, EC 1.1.1.86). Catalysed by ketol-acid reductoisomerase: AOZ06_45335.
(4) (R)-2,3-Dihydroxy-3-methylbutanoate <=> 3-Methyl-2-oxobutanoic acid. (R)-2,3-Dihydroxy-3-methylbutanoate <=> 3-Methyl-2-oxobutanoic acid + H2O (R04441, EC 4.2.1.9). Catalysed by dihydroxy-acid dehydratase: AOZ06_15630, AOZ06_45355.
(5) 3-Methyl-2-oxobutanoic acid <=> L-Valine. L-Valine + 2-Oxoglutarate <=> 3-Methyl-2-oxobutanoic acid + L-Glutamate (R01214, EC 2.6.1.42). Catalysed by branched-chain amino acid aminotransferase: AOZ06_13390.
(6) New starting compound: 2-Oxobutanoate <=> (S)-2-Aceto-2-hydroxybutanoate. Pyruvate + 2-Oxobutanoate <=> (S)-2-Aceto-2-hydroxybutanoate + CO2 (R08648, EC 2.2.1.6). Catalysed by acetolactate synthase I/II/III large subunit: AOZ06_12380, AOZ06_24855, AOZ06_36605, AOZ06_39940, AOZ06_45345; acetolactate synthase I/III small subunit: AOZ06_45340.
(7) (S)-2-Aceto-2-hydroxybutanoate <=> (R)-3-Hydroxy-3-methyl-2-oxopentanoate (R05069, EC 1.1.1.86). Catalysed by ketol-acid reductoisomerase: AOZ06_45335.
(8) (R)-3-Hydroxy-3-methyl-2-oxopentanoate <=> (R)-2,3-Dihydroxy-3-methylpentanoate. (R)-2,3-Dihydroxy-3-methylpentanoate + NADP+ <=> (R)-3-Hydroxy-3-methyl-2-oxopentanoate + NADPH + H+ (R05068, EC 1.1.1.86). Catalysed by ketol-acid reductoisomerase: AOZ06_45335.
(9) (R)-2,3-Dihydroxy-3-methylpentanoate <=> (S)-3-Methyl-2-oxopentanoic acid. (R)-2,3-Dihydroxy-3-methylpentanoate <=> (S)-3-Methyl-2-oxopentanoic acid + H2O (R05070, EC 4.2.1.9). Catalysed by dihydroxy-acid dehydratase: AOZ06_15630, AOZ06_45355.
(10) (S)-3-Methyl-2-oxopentanoic acid <=> L-Isoleucine. L-Isoleucine + 2-Oxoglutarate <=> (S)-3-Methyl-2-oxopentanoic acid + L-Glutamate (R02199, EC 2.6.1.42). Catalysed by branched-chain amino acid aminotransferase: AOZ06_13390.

[Histidine biosynthesis, PRPP => histidine (module M00026, complete in this genome)]
(1) 5-Phospho-alpha-D-ribose 1-diphosphate <=> 1-(5-Phospho-D-ribosyl)-ATP. 1-(5-Phospho-D-ribosyl)-ATP + Diphosphate <=> ATP + 5-Phospho-alpha-D-ribose 1-diphosphate (R01071, EC 2.4.2.17). Catalysed by ATP phosphoribosyltransferase: AOZ06_20330.
(2) 1-(5-Phospho-D-ribosyl)-ATP <=> Phosphoribosyl-AMP. 1-(5-Phospho-D-ribosyl)-ATP + H2O <=> Phosphoribosyl-AMP + Diphosphate (R04035, EC 3.6.1.31). Catalysed by phosphoribosyl-ATP pyrophosphohydrolase: hisE (AOZ06_20325).
(3) Phosphoribosyl-AMP <=> 5-(5-Phospho-D-ribosylaminoformimino)-1-(5-phosphoribosyl)-imidazole-4-carboxamide. Phosphoribosyl-AMP + H2O <=> 5-(5-Phospho-D-ribosylaminoformimino)-1-(5-phosphoribosyl)-imidazole-4-carboxamide (R04037, EC 3.5.4.19). Catalysed by phosphoribosyl-AMP cyclohydrolase: AOZ06_43370.
(4) 5-(5-Phospho-D-ribosylaminoformimino)-1-(5-phosphoribosyl)-imidazole-4-carboxamide <=> N-(5'-Phospho-D-1'-ribulosylformimino)-5-amino-1-(5''-phospho-D-ribosyl)-4-imidazolecarboxamide (R04640, EC 5.3.1.16). Catalysed by phosphoribosyl isomerase A: AOZ06_43415.
(5) N-(5'-Phospho-D-1'-ribulosylformimino)-5-amino-1-(5''-phospho-D-ribosyl)-4-imidazolecarboxamide <=> D-erythro-1-(Imidazol-4-yl)glycerol 3-phosphate. N-(5'-Phospho-D-1'-ribulosylformimino)-5-amino-1-(5''-phospho-D-ribosyl)-4-imidazolecarboxamide + L-Glutamine <=> D-erythro-1-(Imidazol-4-yl)glycerol 3-phosphate + 1-(5'-Phosphoribosyl)-5-amino-4-imidazolecarboxamide + L-Glutamate (R04558, EC 4.3.2.10). Catalysed by imidazole glycerol-phosphate synthase subunit HisF: AOZ06_43380; imidazole glycerol-phosphate synthase subunit HisH: AOZ06_43425.
(6) D-erythro-1-(Imidazol-4-yl)glycerol 3-phosphate <=> 3-(Imidazol-4-yl)-2-oxopropyl phosphate. D-erythro-1-(Imidazol-4-yl)glycerol 3-phosphate <=> 3-(Imidazol-4-yl)-2-oxopropyl phosphate + H2O (R03457, EC 4.2.1.19). Catalysed by imidazoleglycerol-phosphate dehydratase: AOZ06_43440.
(7) 3-(Imidazol-4-yl)-2-oxopropyl phosphate <=> L-Histidinol phosphate. L-Histidinol phosphate + 2-Oxoglutarate <=> 3-(Imidazol-4-yl)-2-oxopropyl phosphate + L-Glutamate (R03243, EC 2.6.1.9). Catalysed by histidinol-phosphate aminotransferase: AOZ06_01115, AOZ06_07365, AOZ06_39930, AOZ06_43445.
(8) L-Histidinol phosphate <=> L-Histidinol. L-Histidinol phosphate + H2O <=> L-Histidinol + Orthophosphate (R03013, EC 3.1.3.15). Catalysed by histidinol-phosphatase: AOZ06_48320.
(9) L-Histidinol <=> L-Histidinal. L-Histidinol + NAD+ <=> L-Histidinal + NADH + H+ (R03012, EC 1.1.1.23). Catalysed by histidinol dehydrogenase: AOZ06_43450.
(10) L-Histidinal <=> L-Histidine. L-Histidinal + H2O + NAD+ <=> L-Histidine + NADH + H+ (R01163, EC 1.1.1.23). Catalysed by histidinol dehydrogenase: AOZ06_43450.

[Heme biosynthesis, plants and bacteria, glutamate => heme (module M00121, complete in this genome)]
(1) L-Glutamate <=> L-Glutamyl-tRNA(Glu). tRNA(Glu) + L-Glutamate + ATP <=> L-Glutamyl-tRNA(Glu) + Diphosphate + AMP (R05578, EC 6.1.1.17). Catalysed by glutamyl-tRNA synthetase: AOZ06_45270.
(2) L-Glutamyl-tRNA(Glu) <=> (S)-4-Amino-5-oxopentanoate. L-Glutamyl-tRNA(Glu) + NADPH + H+ <=> (S)-4-Amino-5-oxopentanoate + tRNA(Glu) + NADP+ (R04109, EC 1.2.1.70). Catalysed by glutamyl-tRNA reductase: AOZ06_50490.
(3) (S)-4-Amino-5-oxopentanoate <=> 5-Aminolevulinate. 5-Aminolevulinate <=> (S)-4-Amino-5-oxopentanoate (R02272, EC 5.4.3.8). Catalysed by glutamate-1-semialdehyde 2,1-aminomutase: AOZ06_30350, AOZ06_50430, AOZ06_50915.
(4) 5-Aminolevulinate <=> Porphobilinogen. 2 5-Aminolevulinate <=> Porphobilinogen + 2 H2O (R00036, EC 4.2.1.24). Catalysed by porphobilinogen synthase: AOZ06_50475.
(5) Porphobilinogen <=> Hydroxymethylbilane. 4 Porphobilinogen + H2O <=> Hydroxymethylbilane + 4 Ammonia (R00084, EC 2.5.1.61). Catalysed by hydroxymethylbilane synthase: AOZ06_50485.
(6) Hydroxymethylbilane <=> Uroporphyrinogen III. Hydroxymethylbilane <=> Uroporphyrinogen III + H2O (R03165, EC 4.2.1.75). Catalysed by uroporphyrinogen-III synthase: AOZ06_07145; uroporphyrinogen III methyltransferase / synthase: AOZ06_50480.
(7) Uroporphyrinogen III <=> Coproporphyrinogen III. Uroporphyrinogen III <=> Coproporphyrinogen III + 4 CO2 (R03197, EC 4.1.1.37). Catalysed by uroporphyrinogen decarboxylase: AOZ06_14815.
(8) Coproporphyrinogen III <=> Protoporphyrinogen IX. Coproporphyrinogen III + 2 S-Adenosyl-L-methionine <=> Protoporphyrinogen IX + 2 CO2 + 2 L-Methionine + 2 5'-Deoxyadenosine (R06895, EC 1.3.98.3). Catalysed by oxygen-independent coproporphyrinogen III oxidase: AOZ06_34580.
(9) Protoporphyrinogen IX <=> Protoporphyrin. Protoporphyrinogen IX + 3 Oxygen <=> Protoporphyrin + 3 Hydrogen peroxide (R03222, EC 1.3.3.4). Catalysed by protoporphyrinogen/coproporphyrinogen III oxidase: AOZ06_14820.
(10) Protoporphyrin <=> Heme. Protoporphyrin + Fe2+ <=> Heme + 2 H+ (R00310, EC 4.98.1.1). Catalysed by protoporphyrin/coproporphyrin ferrochelatase: AOZ06_20210.

[C5 isoprenoid biosynthesis, non-mevalonate pathway (module M00096, complete in this genome)]
(1) D-Glyceraldehyde 3-phosphate + Pyruvate <=> 1-Deoxy-D-xylulose 5-phosphate. Pyruvate + D-Glyceraldehyde 3-phosphate <=> 1-Deoxy-D-xylulose 5-phosphate + CO2 (R05636, EC 2.2.1.7). Catalysed by 1-deoxy-D-xylulose-5-phosphate synthase: AOZ06_14730, AOZ06_22625, AOZ06_40355.
(2) 1-Deoxy-D-xylulose 5-phosphate <=> 2-C-Methyl-D-erythritol 4-phosphate. 2-C-Methyl-D-erythritol 4-phosphate + NADP+ <=> 1-Deoxy-D-xylulose 5-phosphate + NADPH + H+ (R05688, EC 1.1.1.267). Catalysed by 1-deoxy-D-xylulose-5-phosphate reductoisomerase: AOZ06_44510.
(3) 2-C-Methyl-D-erythritol 4-phosphate <=> 4-(Cytidine 5'-diphospho)-2-C-methyl-D-erythritol. 2-C-Methyl-D-erythritol 4-phosphate + CTP <=> 4-(Cytidine 5'-diphospho)-2-C-methyl-D-erythritol + Diphosphate (R05633, EC 2.7.7.60). Catalysed by 2-C-methyl-D-erythritol 4-phosphate cytidylyltransferase: AOZ06_00080, AOZ06_02415.
(4) 4-(Cytidine 5'-diphospho)-2-C-methyl-D-erythritol <=> 2-Phospho-4-(cytidine 5'-diphospho)-2-C-methyl-D-erythritol. 4-(Cytidine 5'-diphospho)-2-C-methyl-D-erythritol + ATP <=> 2-Phospho-4-(cytidine 5'-diphospho)-2-C-methyl-D-erythritol + ADP (R05634, EC 2.7.1.148). Catalysed by 4-diphosphocytidyl-2-C-methyl-D-erythritol kinase: AOZ06_05770.
(5) 2-Phospho-4-(cytidine 5'-diphospho)-2-C-methyl-D-erythritol <=> 2-C-Methyl-D-erythritol 2,4-cyclodiphosphate. 2-Phospho-4-(cytidine 5'-diphospho)-2-C-methyl-D-erythritol <=> 2-C-Methyl-D-erythritol 2,4-cyclodiphosphate + CMP (R05637, EC 4.6.1.12). Catalysed by 2-C-methyl-D-erythritol 2,4-cyclodiphosphate synthase: AOZ06_02410.
(6) 2-C-Methyl-D-erythritol 2,4-cyclodiphosphate <=> 1-Hydroxy-2-methyl-2-butenyl 4-diphosphate. 2-C-Methyl-D-erythritol 2,4-cyclodiphosphate + 2 Reduced ferredoxin <=> 1-Hydroxy-2-methyl-2-butenyl 4-diphosphate + H2O + 2 Oxidized ferredoxin (R08689, EC 1.17.7.1). Catalysed by (E)-4-hydroxy-3-methylbut-2-enyl-diphosphate synthase: AOZ06_22630, AOZ06_40360, AOZ06_44500. Alternatively: 1-Hydroxy-2-methyl-2-butenyl 4-diphosphate + H2O + Oxidized flavodoxin <=> 2-C-Methyl-D-erythritol 2,4-cyclodiphosphate + Reduced flavodoxin (R10859, EC 1.17.7.3). Catalysed by (E)-4-hydroxy-3-methylbut-2-enyl-diphosphate synthase: AOZ06_22630, AOZ06_40360, AOZ06_44500.
(7) 1-Hydroxy-2-methyl-2-butenyl 4-diphosphate <=> Isopentenyl diphosphate. 1-Hydroxy-2-methyl-2-butenyl 4-diphosphate + 2 Reduced ferredoxin + 2 H+ <=> Isopentenyl diphosphate + 2 Oxidized ferredoxin + H2O (R05884, EC 1.17.7.4). Catalysed by 4-hydroxy-3-methylbut-2-en-1-yl diphosphate reductase: AOZ06_06465, AOZ06_22615, AOZ06_40350.
(8) Isopentenyl diphosphate <=> Dimethylallyl diphosphate (R01123, EC 5.3.3.2). Catalysed by isopentenyl-diphosphate Delta-isomerase: AOZ06_49660.

[Siroheme biosynthesis, glutamyl-tRNA => siroheme (module M00846, complete in this genome)]
(1) L-Glutamyl-tRNA(Glu) <=> (S)-4-Amino-5-oxopentanoate. Reaction R04109 (AOZ06_50490), as in step 2 of module M00121.
(2) (S)-4-Amino-5-oxopentanoate <=> 5-Aminolevulinate. Reaction R02272 (AOZ06_30350, AOZ06_50430, AOZ06_50915), as in step 3 of module M00121.
(3) 5-Aminolevulinate <=> Porphobilinogen. Reaction R00036 (AOZ06_50475), as in step 4 of module M00121.
(4) Porphobilinogen <=> Hydroxymethylbilane. Reaction R00084 (AOZ06_50485), as in step 5 of module M00121.
(5) Hydroxymethylbilane <=> Uroporphyrinogen III. Reaction R03165 (AOZ06_07145, AOZ06_50480), as in step 6 of module M00121.
(6) Uroporphyrinogen III <=> Precorrin 2. 2 S-Adenosyl-L-methionine + Uroporphyrinogen III <=> 2 S-Adenosyl-L-homocysteine + Precorrin 2 (R03194, EC 2.1.1.107). Catalysed by uroporphyrin-III C-methyltransferase / precorrin-2 dehydrogenase / sirohydrochlorin ferrochelatase: AOZ06_44380; uroporphyrinogen III methyltransferase / synthase: AOZ06_50480.
(7) Precorrin 2 <=> Sirohydrochlorin. Precorrin 2 + NAD+ <=> Sirohydrochlorin + NADH + H+ (R03947, EC 1.3.1.76). Catalysed by uroporphyrin-III C-methyltransferase / precorrin-2 dehydrogenase / sirohydrochlorin ferrochelatase: AOZ06_44380.
(8) Sirohydrochlorin <=> Siroheme. Siroheme + 2 H+ <=> Fe2+ + Sirohydrochlorin (R02864, EC 4.99.1.4). Catalysed by uroporphyrin-III C-methyltransferase / precorrin-2 dehydrogenase / sirohydrochlorin ferrochelatase: AOZ06_44380.

[Shikimate pathway, phosphoenolpyruvate + erythrose-4P => chorismate (module M00022, complete in this genome)]
(1) Phosphoenolpyruvate + D-Erythrose 4-phosphate <=> 2-Dehydro-3-deoxy-D-arabino-heptonate 7-phosphate. Phosphoenolpyruvate + D-Erythrose 4-phosphate + H2O <=> 2-Dehydro-3-deoxy-D-arabino-heptonate 7-phosphate + Orthophosphate (R01826, EC 2.5.1.54). Catalysed by 3-deoxy-7-phosphoheptulonate synthase: AOZ06_13750, AOZ06_18870, AOZ06_21675, AOZ06_22480, AOZ06_25075.
(2) 2-Dehydro-3-deoxy-D-arabino-heptonate 7-phosphate <=> 3-Dehydroquinate. 2-Dehydro-3-deoxy-D-arabino-heptonate 7-phosphate <=> 3-Dehydroquinate + Orthophosphate (R03083, EC 4.2.3.4). Catalysed by 3-dehydroquinate synthase: AOZ06_36765.
(3) 3-Dehydroquinate <=> 3-Dehydroshikimate. 3-Dehydroquinate <=> 3-Dehydroshikimate + H2O (R03084, EC 4.2.1.10). Catalysed by 3-dehydroquinate dehydratase II: AOZ06_36760; 3-dehydroquinate dehydratase / shikimate dehydrogenase: AOZ06_42240.
(4) 3-Dehydroshikimate <=> Shikimate. Shikimate + NADP+ <=> 3-Dehydroshikimate + NADPH + H+ (R02413, EC 1.1.1.25). Catalysed by 3-dehydroquinate dehydratase / shikimate dehydrogenase: AOZ06_42240.
(5) Shikimate <=> Shikimate 3-phosphate. ATP + Shikimate <=> ADP + Shikimate 3-phosphate (R02412, EC 2.7.1.71). Catalysed by shikimate kinase: AOZ06_36770.
(6) Shikimate 3-phosphate <=> 5-O-(1-Carboxyvinyl)-3-phosphoshikimate. Phosphoenolpyruvate + Shikimate 3-phosphate <=> Orthophosphate + 5-O-(1-Carboxyvinyl)-3-phosphoshikimate (R03460, EC 2.5.1.19). Catalysed by 3-phosphoshikimate 1-carboxyvinyltransferase: AOZ06_47970.
(7) 5-O-(1-Carboxyvinyl)-3-phosphoshikimate <=> Chorismate. 5-O-(1-Carboxyvinyl)-3-phosphoshikimate <=> Chorismate + Orthophosphate (R01714, EC 4.2.3.5). Catalysed by chorismate synthase: AOZ06_36775.

[Tryptophan biosynthesis, chorismate => tryptophan (module M00023, complete in this genome)]
(1) Chorismate <=> Anthranilate. Chorismate + Ammonia <=> Anthranilate + Pyruvate + H2O (R00985, EC 4.1.3.27). Catalysed by anthranilate synthase component I: AOZ06_21705, AOZ06_43355; anthranilate synthase component II: AOZ06_21700. Alternatively: Chorismate + L-Glutamine <=> Anthranilate + Pyruvate + L-Glutamate (R00986, EC 4.1.3.27). Catalysed by anthranilate synthase component I: AOZ06_21705, AOZ06_43355; anthranilate synthase component II: AOZ06_21700.
(2) Anthranilate <=> N-(5-Phospho-D-ribosyl)anthranilate. N-(5-Phospho-D-ribosyl)anthranilate + Diphosphate <=> Anthranilate + 5-Phospho-alpha-D-ribose 1-diphosphate (R01073, EC 2.4.2.18). Catalysed by anthranilate phosphoribosyltransferase: AOZ06_13480, AOZ06_21695, AOZ06_42075.
(3) N-(5-Phospho-D-ribosyl)anthranilate <=> 1-(2-Carboxyphenylamino)-1-deoxy-D-ribulose 5-phosphate (R03509, EC 5.3.1.24). Catalysed by phosphoribosylanthranilate isomerase: AOZ06_30945, AOZ06_42055; phosphoribosyl isomerase A: AOZ06_43415.
(4) 1-(2-Carboxyphenylamino)-1-deoxy-D-ribulose 5-phosphate <=> Indoleglycerol phosphate. 1-(2-Carboxyphenylamino)-1-deoxy-D-ribulose 5-phosphate <=> Indoleglycerol phosphate + CO2 + H2O (R03508, EC 4.1.1.48). Catalysed by indole-3-glycerol phosphate synthase: AOZ06_21690, AOZ06_22085, AOZ06_42050, AOZ06_43345.
(5) Indoleglycerol phosphate <=> L-Tryptophan. L-Serine + Indoleglycerol phosphate <=> L-Tryptophan + D-Glyceraldehyde 3-phosphate + H2O (R02722, EC 4.2.1.20). Catalysed by tryptophan synthase alpha chain: AOZ06_21680, AOZ06_22115, AOZ06_42070, AOZ06_43335; tryptophan synthase beta chain: AOZ06_21685, AOZ06_43340; tryptophan synthase beta chain: AOZ06_21745, AOZ06_22095.

[Threonine biosynthesis, aspartate => homoserine => threonine (module M00018, complete in this genome)]
(1) L-Aspartate <=> 4-Phospho-L-aspartate. ATP + L-Aspartate <=> ADP + 4-Phospho-L-aspartate (R00480, EC 2.7.2.4). Catalysed by aspartate kinase: AOZ06_01425, AOZ06_26650.
(2) 4-Phospho-L-aspartate <=> L-Aspartate 4-semialdehyde. L-Aspartate 4-semialdehyde + Orthophosphate + NADP+ <=> 4-Phospho-L-aspartate + NADPH + H+ (R02291, EC 1.2.1.11). Catalysed by aspartate-semialdehyde dehydrogenase: AOZ06_01430.
(3) L-Aspartate 4-semialdehyde <=> L-Homoserine. L-Homoserine + NAD+ <=> L-Aspartate 4-semialdehyde + NADH + H+ (R01773, EC 1.1.1.3). Catalysed by homoserine dehydrogenase: AOZ06_46505. Alternatively: L-Homoserine + NADP+ <=> L-Aspartate 4-semialdehyde + NADPH + H+ (R01775, EC 1.1.1.3). Catalysed by homoserine dehydrogenase: AOZ06_46505.
(4) L-Homoserine <=> O-Phospho-L-homoserine. ATP + L-Homoserine <=> ADP + O-Phospho-L-homoserine (R01771, EC 2.7.1.39). Catalysed by homoserine kinase: AOZ06_46495.
(5) O-Phospho-L-homoserine <=> L-Threonine. O-Phospho-L-homoserine + H2O <=> L-Threonine + Orthophosphate (R01466, EC 4.2.3.1). Catalysed by threonine synthase: AOZ06_11780, AOZ06_46500.

[Lycopene biosynthesis, geranylgeranyl-PP => lycopene (module M00097, complete in this genome)]
(1) Geranylgeranyl diphosphate <=> Prephytoene diphosphate. 2 Geranylgeranyl diphosphate <=> Diphosphate + Prephytoene diphosphate (R02065, EC 2.5.1.32). Catalysed by 15-cis-phytoene synthase: AOZ06_13760.
(2) Prephytoene diphosphate <=> 15-cis-Phytoene. Prephytoene diphosphate <=> Diphosphate + 15-cis-Phytoene (R04218, EC 2.5.1.32). Catalysed by 15-cis-phytoene synthase: AOZ06_13760.
(3) 15-cis-Phytoene <=> 15,9'-dicis-Phytofluene. Reaction R09653. No gene is listed for this step.
(4) 15,9'-dicis-Phytofluene <=> 9,15,9'-tricis-zeta-Carotene. Reaction R09654. No gene is listed for this step.
(5) 9,15,9'-tricis-zeta-Carotene <=> 9,9'-dicis-zeta-Carotene. Reaction R09655. No gene is listed for this step.
(6) 9,9'-dicis-zeta-Carotene <=> 7,9,9'-tricis-Neurosporene. Reaction R09656. No gene is listed for this step.
(7) 7,9,9'-tricis-Neurosporene <=> 7,9,7',9'-tetracis-Lycopene. Reaction R09658. No gene is listed for this step.
(8) 7,9,7',9'-tetracis-Lycopene <=> Lycopene. Reaction R07512. No gene is listed for this step.
(9) From the product of step 2: 15-cis-Phytoene <=> all-trans-Phytofluene. 15-cis-Phytoene + Acceptor <=> all-trans-Phytofluene + Reduced acceptor (R09692, EC 1.3.99.28, 1.3.99.29, 1.3.99.31). Catalysed by phytoene desaturase: AOZ06_13775.
(10) all-trans-Phytofluene <=> all-trans-zeta-Carotene. all-trans-Phytofluene + Acceptor <=> all-trans-zeta-Carotene + Reduced acceptor (R04787, EC 1.3.99.28, 1.3.99.29, 1.3.99.31). Catalysed by phytoene desaturase: AOZ06_13775.
(11) all-trans-zeta-Carotene <=> all-trans-Neurosporene. all-trans-zeta-Carotene + Reduced acceptor + Oxygen <=> all-trans-Neurosporene + 2 H2O + Acceptor (R04798, EC 1.3.99.26, 1.3.99.28, 1.3.99.31). Catalysed by phytoene desaturase: AOZ06_13775.
(12) all-trans-Neurosporene <=> Lycopene. all-trans-Neurosporene + Reduced acceptor + Oxygen <=> Lycopene + Acceptor + 2 H2O (R04800, EC 1.3.99.26, 1.3.99.31). Catalysed by phytoene desaturase: AOZ06_13775.

[Ornithine-ammonia cycle (module M00978, complete in this genome)]
(1) Ammonia <=> L-Glutamine. ATP + L-Glutamate + Ammonia <=> ADP + Orthophosphate + L-Glutamine (R00253, EC 6.3.1.2). Catalysed by glutamine synthetase: AOZ06_07935, AOZ06_08010, AOZ06_15495, AOZ06_35735, AOZ06_47475.
(2) L-Glutamine <=> Carbamoyl phosphate. 2 ATP + L-Glutamine + HCO3- + H2O <=> 2 ADP + Orthophosphate + L-Glutamate + Carbamoyl phosphate (R00575, EC 6.3.5.5). Catalysed by carbamoyl-phosphate synthase large subunit: carB (AOZ06_36690); carbamoyl-phosphate synthase small subunit: AOZ06_36695.
(3) Carbamoyl phosphate <=> L-Citrulline. Carbamoyl phosphate + L-Ornithine <=> Orthophosphate + L-Citrulline (R01398, EC 2.1.3.3). Catalysed by ornithine carbamoyltransferase: AOZ06_15350.
(4) L-Citrulline <=> N-(L-Arginino)succinate. ATP + L-Citrulline + L-Aspartate <=> AMP + Diphosphate + N-(L-Arginino)succinate (R01954, EC 6.3.4.5). Catalysed by argininosuccinate synthase: AOZ06_41200.
(5) N-(L-Arginino)succinate <=> L-Arginine. N-(L-Arginino)succinate <=> Fumarate + L-Arginine (R01086, EC 4.3.2.1). Catalysed by argininosuccinate lyase: AOZ06_15360, AOZ06_41545.
(6) L-Arginine <=> CO2 + Ammonia. L-Arginine + 2 H2O <=> L-Ornithine + CO2 + 2 Ammonia (R13308, EC 3.5.3.27). Catalysed by arginine dihydrolase: AOZ06_50160.

[Pantothenate biosynthesis, valine/L-aspartate => pantothenate (module M00119, complete in this genome)]
(1) L-Valine <=> 3-Methyl-2-oxobutanoic acid. Reaction R01214 (AOZ06_13390), as in step 5 of module M00019.
(2) 3-Methyl-2-oxobutanoic acid <=> 2-Dehydropantoate. 5,10-Methylenetetrahydrofolate + 3-Methyl-2-oxobutanoic acid + H2O <=> Tetrahydrofolate + 2-Dehydropantoate (R01226, EC 2.1.2.11). Catalysed by 3-methyl-2-oxobutanoate hydroxymethyltransferase: AOZ06_07515.
(3) 2-Dehydropantoate <=> (R)-Pantoate. (R)-Pantoate + NADP+ <=> 2-Dehydropantoate + NADPH + H+ (R02472, EC 1.1.1.169). Catalysed by 2-dehydropantoate 2-reductase: AOZ06_19280, AOZ06_33795.
(4) New starting compound: L-Aspartate <=> beta-Alanine. L-Aspartate <=> beta-Alanine + CO2 (R00489, EC 4.1.1.11, 4.1.1.15). Catalysed by aspartate 1-decarboxylase: AOZ06_02240, AOZ06_18195; glutamate decarboxylase: AOZ06_10750, AOZ06_46560.
(5) (R)-Pantoate + beta-Alanine <=> Pantothenate. ATP + (R)-Pantoate + beta-Alanine <=> AMP + Diphosphate + Pantothenate (R02473, EC 6.3.2.1). Catalysed by pantoate--beta-alanine ligase: AOZ06_02235.

[Leucine biosynthesis, 2-oxoisovalerate => 2-oxoisocaproate (module M00432, complete in this genome)]
(1) 3-Methyl-2-oxobutanoic acid + Acetyl-CoA <=> alpha-Isopropylmalate. alpha-Isopropylmalate + CoA <=> Acetyl-CoA + 3-Methyl-2-oxobutanoic acid + H2O (R01213, EC 2.3.3.13). Catalysed by 2-isopropylmalate synthase: AOZ06_01330, AOZ06_45310.
(2) alpha-Isopropylmalate <=> (2R,3S)-3-Isopropylmalate. alpha-Isopropylmalate <=> 2-Isopropylmaleate + H2O (R03968, EC 4.2.1.33). Catalysed by 3-isopropylmalate/(R)-2-methylmalate dehydratase large subunit: AOZ06_45250; 3-isopropylmalate/(R)-2-methylmalate dehydratase small subunit: AOZ06_45245. Then: (2R,3S)-3-Isopropylmalate <=> 2-Isopropylmaleate + H2O (R04001, EC 4.2.1.33). Catalysed by 3-isopropylmalate/(R)-2-methylmalate dehydratase large subunit: AOZ06_45250; 3-isopropylmalate/(R)-2-methylmalate dehydratase small subunit: AOZ06_45245.
(3) (2R,3S)-3-Isopropylmalate => 4-Methyl-2-oxopentanoate. (2R,3S)-3-Isopropylmalate + NAD+ <=> (2S)-2-Isopropyl-3-oxosuccinate + NADH + H+ (R04426, EC 1.1.1.85). Catalysed by 3-isopropylmalate dehydrogenase: AOZ06_45315. Then: 4-Methyl-2-oxopentanoate + CO2 <=> (2S)-2-Isopropyl-3-oxosuccinate (R01652). Non-enzymatic.

[dTDP-L-Rha biosynthesis, Glc-1P => dTDP-L-Rha (module M00793, complete in this genome)]
(1) D-Glucose 1-phosphate <=> dTDP-glucose. dTTP + D-Glucose 1-phosphate <=> Diphosphate + dTDP-glucose (R02328, EC 2.7.7.24). Catalysed by glucose-1-phosphate thymidylyltransferase: AOZ06_22650, AOZ06_23345, AOZ06_32290, AOZ06_50125.
(2) dTDP-glucose <=> dTDP-4-oxo-6-deoxy-D-glucose. dTDP-glucose <=> dTDP-4-oxo-6-deoxy-D-glucose + H2O (R06513, EC 4.2.1.46). Catalysed by dTDP-glucose 4,6-dehydratase: AOZ06_23385, AOZ06_29650, AOZ06_48225.
(3) dTDP-4-oxo-6-deoxy-D-glucose <=> dTDP-4-dehydro-beta-L-rhamnose (R06514, EC 5.1.3.13). Catalysed by dTDP-4-dehydrorhamnose 3,5-epimerase: AOZ06_50985.
(4) dTDP-4-dehydro-beta-L-rhamnose <=> dTDP-L-rhamnose. dTDP-L-rhamnose + NADP+ <=> dTDP-4-dehydro-beta-L-rhamnose + NADPH + H+ (R02777, EC 1.1.1.133). Catalysed by dTDP-4-dehydrorhamnose reductase: AOZ06_48220.

[C10-C20 isoprenoid biosynthesis, bacteria (module M00364, complete in this genome)]
(1) Dimethylallyl diphosphate + Isopentenyl diphosphate <=> Geranyl diphosphate. Dimethylallyl diphosphate + Isopentenyl diphosphate <=> Diphosphate + Geranyl diphosphate (R01658, EC 2.5.1.1). Catalysed by geranylgeranyl diphosphate synthase, type I: AOZ06_13780, AOZ06_17440, AOZ06_22620, AOZ06_40345.
(2) Geranyl diphosphate + Isopentenyl diphosphate <=> trans,trans-Farnesyl diphosphate. Geranyl diphosphate + Isopentenyl diphosphate <=> Diphosphate + trans,trans-Farnesyl diphosphate (R02003, EC 2.5.1.10). Catalysed by geranylgeranyl diphosphate synthase, type I: AOZ06_13780, AOZ06_17440, AOZ06_22620, AOZ06_40345.
(3) trans,trans-Farnesyl diphosphate + Isopentenyl diphosphate <=> Geranylgeranyl diphosphate. trans,trans-Farnesyl diphosphate + Isopentenyl diphosphate <=> Diphosphate + Geranylgeranyl diphosphate (R02061, EC 2.5.1.29). Catalysed by geranylgeranyl diphosphate synthase, type I: AOZ06_13780, AOZ06_17440, AOZ06_22620, AOZ06_40345.

[Cysteine biosynthesis, serine => cysteine (module M00021, complete in this genome)]
(1) L-Serine <=> O-Acetyl-L-serine. L-Serine + Acetyl-CoA <=> O-Acetyl-L-serine + CoA (R00586, EC 2.3.1.30). Catalysed by serine O-acetyltransferase: AOZ06_24630.
(2) O-Acetyl-L-serine + Hydrogen sulfide <=> L-Cysteine. O-Acetyl-L-serine + Hydrogen sulfide <=> L-Cysteine + Acetate (R00897, EC 2.5.1.47). Catalysed by cysteine synthase: AOZ06_24635, AOZ06_27920, AOZ06_50360.

[Photorespiration (module M00532, partly present)]
(1) D-Ribulose 1,5-bisphosphate <=> 2-Phosphoglycolate + 3-Phospho-D-glycerate. Reaction R03140. No gene is listed for this step.
(2) 2-Phosphoglycolate <=> Glycolate. 2-Phosphoglycolate + H2O <=> Glycolate + Orthophosphate (R01334, EC 3.1.3.18). Catalysed by phosphoglycolate phosphatase: AOZ06_03025, AOZ06_52250.
(3) Glycolate + Oxygen <=> Glyoxylate + Hydrogen peroxide (R00475, EC 1.1.3.15). Catalysed by glycolate dehydrogenase FAD-linked subunit: AOZ06_12375, AOZ06_12410, AOZ06_51995.
(4) Hydrogen peroxide <=> Oxygen. 2 Hydrogen peroxide <=> Oxygen + 2 H2O (R00009, EC 1.11.1.6). Catalysed by catalase: AOZ06_08560, AOZ06_39330.
(5) From the product of step 3: Glyoxylate + L-Glutamate <=> 2-Oxoglutarate + Glycine. Glycine + 2-Oxoglutarate <=> Glyoxylate + L-Glutamate (R00372, EC 2.6.1.44, 2.6.1.-). Catalysed by alanine-glyoxylate transaminase / serine-glyoxylate transaminase / serine-pyruvate transaminase: AOZ06_46875; 2-aminoadipate transaminase: AOZ06_41585, AOZ06_52890.
  Alternative to step 5: Glyoxylate => Glycine. L-Alanine + Glyoxylate <=> Pyruvate + Glycine (R00369, EC 2.6.1.44, 2.6.1.-). Catalysed by alanine-glyoxylate transaminase / serine-glyoxylate transaminase / serine-pyruvate transaminase: AOZ06_46875; 2-aminoadipate transaminase: AOZ06_41585, AOZ06_52890.
(6) Glycine <=> L-Serine. 5,10-Methylenetetrahydrofolate + Glycine + H2O <=> Tetrahydrofolate + L-Serine (R00945, EC 2.1.2.1). Catalysed by glycine hydroxymethyltransferase: glyA (AOZ06_02105), AOZ06_15575, AOZ06_46420.
(7) L-Serine + Glyoxylate <=> Hydroxypyruvate + Glycine (R00588, EC 2.6.1.45). Catalysed by alanine-glyoxylate transaminase / serine-glyoxylate transaminase / serine-pyruvate transaminase: AOZ06_46875.
(8) Hydroxypyruvate <=> D-Glycerate. D-Glycerate + NAD+ <=> Hydroxypyruvate + NADH + H+ (R01388, EC 1.1.1.26). Catalysed by glyoxylate reductase: AOZ06_25745, AOZ06_45365.
(9) D-Glycerate <=> 3-Phospho-D-glycerate. Reaction R01514. No gene is listed for this step.
(10) From the product of step 7: Glycine <=> Ammonia. Glycine + Tetrahydrofolate + NAD+ <=> 5,10-Methylenetetrahydrofolate + Ammonia + CO2 + NADH + H+ (R01221, EC 1.4.1.27). Catalysed by glycine cleavage system P protein (glycine dehydrogenase): AOZ06_32880; dihydrolipoyl dehydrogenase: AOZ06_09525, AOZ06_13360; glycine cleavage system T protein (aminomethyltransferase): AOZ06_13380; glycine cleavage system H protein: AOZ06_32905.

[Lysine biosynthesis, DAP aminotransferase pathway, aspartate => lysine (module M00527, partly present)]
(1) L-Aspartate <=> 4-Phospho-L-aspartate. Reaction R00480 (AOZ06_01425, AOZ06_26650), as in step 1 of module M00018.
(2) 4-Phospho-L-aspartate <=> L-Aspartate 4-semialdehyde. Reaction R02291 (AOZ06_01430), as in step 2 of module M00018.
(3) L-Aspartate 4-semialdehyde <=> (2S,4S)-4-Hydroxy-2,3,4,5-tetrahydrodipicolinate. L-Aspartate 4-semialdehyde + Pyruvate <=> (2S,4S)-4-Hydroxy-2,3,4,5-tetrahydrodipicolinate + H2O (R10147, EC 4.3.3.7). Catalysed by 4-hydroxy-tetrahydrodipicolinate synthase: AOZ06_20525.
(4) (2S,4S)-4-Hydroxy-2,3,4,5-tetrahydrodipicolinate <=> 2,3,4,5-Tetrahydrodipicolinate. 2,3,4,5-Tetrahydrodipicolinate + NAD+ + H2O <=> (2S,4S)-4-Hydroxy-2,3,4,5-tetrahydrodipicolinate + NADH + H+ (R04198, EC 1.17.1.8). Catalysed by 4-hydroxy-tetrahydrodipicolinate reductase: AOZ06_44140. Alternatively: 2,3,4,5-Tetrahydrodipicolinate + NADP+ + H2O <=> (2S,4S)-4-Hydroxy-2,3,4,5-tetrahydrodipicolinate + NADPH + H+ (R04199, EC 1.17.1.8). Catalysed by 4-hydroxy-tetrahydrodipicolinate reductase: AOZ06_44140.
(5) 2,3,4,5-Tetrahydrodipicolinate <=> LL-2,6-Diaminoheptanedioate. Reaction R07613. No gene is listed for this step.
(6) LL-2,6-Diaminoheptanedioate <=> meso-2,6-Diaminoheptanedioate (R02735, EC 5.1.1.7). Catalysed by diaminopimelate epimerase: AOZ06_14145.
(7) meso-2,6-Diaminoheptanedioate <=> L-Lysine. meso-2,6-Diaminoheptanedioate <=> L-Lysine + CO2 (R00451, EC 4.1.1.20). Catalysed by diaminopimelate decarboxylase: AOZ06_29275, AOZ06_29810, AOZ06_46510, AOZ06_51260.

[Menaquinone biosynthesis, chorismate (+ polyprenyl-PP) => menaquinol (module M00116, partly present)]
(1) Chorismate <=> Isochorismate (R01717, EC 5.4.4.2). Catalysed by isochorismate synthase: AOZ06_03495, AOZ06_18265; menaquinone-specific isochorismate synthase: AOZ06_22325.
(2) Isochorismate <=> 2-Succinyl-5-enolpyruvyl-6-hydroxy-3-cyclohexene-1-carboxylate. Isochorismate + 2-Oxoglutarate <=> 2-Succinyl-5-enolpyruvyl-6-hydroxy-3-cyclohexene-1-carboxylate + CO2 (R08165, EC 2.2.1.9). Catalysed by 2-succinyl-5-enolpyruvyl-6-hydroxy-3-cyclohexene-1-carboxylate synthase: AOZ06_22330, AOZ06_50330.
(3) 2-Succinyl-5-enolpyruvyl-6-hydroxy-3-cyclohexene-1-carboxylate <=> (1R,6R)-6-Hydroxy-2-succinylcyclohexa-2,4-diene-1-carboxylate. Reaction R08166. No gene is listed for this step.
(4) (1R,6R)-6-Hydroxy-2-succinylcyclohexa-2,4-diene-1-carboxylate <=> 2-Succinylbenzoate. 2-Succinylbenzoate + H2O <=> (1R,6R)-6-Hydroxy-2-succinylcyclohexa-2,4-diene-1-carboxylate (R04031, EC 4.2.1.113). Catalysed by o-succinylbenzoate synthase: AOZ06_10845, AOZ06_22000, AOZ06_22735, AOZ06_25595, AOZ06_38560.
(5) 2-Succinylbenzoate <=> 2-Succinylbenzoyl-CoA. ATP + 2-Succinylbenzoate + CoA <=> AMP + Diphosphate + 2-Succinylbenzoyl-CoA (R04030, EC 6.2.1.26). Catalysed by o-succinylbenzoate---CoA ligase: AOZ06_50340.
(6) 2-Succinylbenzoyl-CoA <=> 1,4-Dihydroxy-2-naphthoyl-CoA. 2-Succinylbenzoyl-CoA <=> 1,4-Dihydroxy-2-naphthoyl-CoA + H2O (R07263, EC 4.1.3.36). Catalysed by naphthoate synthase: AOZ06_50335.
(7) 1,4-Dihydroxy-2-naphthoyl-CoA <=> 1,4-Dihydroxy-2-naphthoate. Reaction R07262. No gene is listed for this step.
(8) 1,4-Dihydroxy-2-naphthoate + all-trans-Polyprenyl diphosphate <=> Demethylmenaquinol. all-trans-Polyprenyl diphosphate + 1,4-Dihydroxy-2-naphthoate <=> Demethylmenaquinol + Diphosphate + CO2 (R10757, EC 2.5.1.74). Catalysed by 1,4-dihydroxy-2-naphthoate polyprenyltransferase: AOZ06_18140, AOZ06_22640, AOZ06_50355.
(9) Demethylmenaquinol <=> Menaquinol. Demethylmenaquinol + S-Adenosyl-L-methionine <=> Menaquinol + S-Adenosyl-L-homocysteine (R09736, EC 2.1.1.163). Catalysed by demethylmenaquinone methyltransferase / 2-methoxy-6-polyprenyl-1,4-benzoquinol methylase: AOZ06_50290.

[Riboflavin biosynthesis, plants and bacteria, GTP => riboflavin/FMN/FAD (module M00125, partly present)]
(1) GTP <=> 2,5-Diamino-6-(5-phospho-D-ribosylamino)pyrimidin-4(3H)-one. GTP + 4 H2O <=> Formate + 2,5-Diamino-6-(5-phospho-D-ribosylamino)pyrimidin-4(3H)-one + 2 Orthophosphate (R00425, EC 3.5.4.25). Catalysed by GTP cyclohydrolase II: AOZ06_24650, AOZ06_34305; 3,4-dihydroxy 2-butanone 4-phosphate synthase / GTP cyclohydrolase II: AOZ06_36520.
(2) 2,5-Diamino-6-(5-phospho-D-ribosylamino)pyrimidin-4(3H)-one <=> 5-Amino-6-(5'-phosphoribosylamino)uracil. Reaction R03459. No gene is listed for this step.
(3) 5-Amino-6-(5'-phosphoribosylamino)uracil <=> 5-Amino-6-(5'-phospho-D-ribitylamino)uracil. Reaction R03458. No gene is listed for this step.
(4) 5-Amino-6-(5'-phospho-D-ribitylamino)uracil <=> 5-Amino-6-(1-D-ribitylamino)uracil. Reaction R07280. No gene is listed for this step.
(5) New starting compound: D-Ribulose 5-phosphate <=> L-3,4-Dihydroxybutan-2-one 4-phosphate. D-Ribulose 5-phosphate <=> L-3,4-Dihydroxybutan-2-one 4-phosphate + Formate (R07281, EC 4.1.99.12). Catalysed by 3,4-dihydroxy 2-butanone 4-phosphate synthase / GTP cyclohydrolase II: AOZ06_36520.
(6) 5-Amino-6-(1-D-ribitylamino)uracil + L-3,4-Dihydroxybutan-2-one 4-phosphate <=> 6,7-Dimethyl-8-(D-ribityl)lumazine. 5-Amino-6-(1-D-ribitylamino)uracil + L-3,4-Dihydroxybutan-2-one 4-phosphate <=> 6,7-Dimethyl-8-(D-ribityl)lumazine + 2 H2O + Orthophosphate (R04457, EC 2.5.1.78). Catalysed by 6,7-dimethyl-8-ribityllumazine synthase: AOZ06_36515.
(7) 6,7-Dimethyl-8-(D-ribityl)lumazine <=> Riboflavin. 2 6,7-Dimethyl-8-(D-ribityl)lumazine <=> Riboflavin + 5-Amino-6-(1-D-ribitylamino)uracil (R00066, EC 2.5.1.9). Catalysed by riboflavin synthase: AOZ06_36525.
(8) Riboflavin <=> FMN. ATP + Riboflavin <=> ADP + FMN (R00549, EC 2.7.1.26). Catalysed by riboflavin kinase / FMN adenylyltransferase: AOZ06_44210.
(9) FMN <=> FAD. ATP + FMN <=> Diphosphate + FAD (R00161, EC 2.7.7.2). Catalysed by riboflavin kinase / FMN adenylyltransferase: AOZ06_44210.

[Glyoxylate cycle (module M00012, partly present)]
(1) Acetyl-CoA + Oxaloacetate <=> Citrate. Citrate + CoA <=> Acetyl-CoA + H2O + Oxaloacetate (R00351, EC 2.3.3.1). Catalysed by citrate synthase: AOZ06_03285, AOZ06_03400, AOZ06_22785, AOZ06_22790.
(2) Citrate <=> cis-Aconitate. Citrate <=> cis-Aconitate + H2O (R01325, EC 4.2.1.3). Catalysed by aconitate hydratase A / 2-methylisocitrate dehydratase: acnA (AOZ06_20080).
(3) cis-Aconitate <=> Isocitrate. Isocitrate <=> cis-Aconitate + H2O (R01900, EC 4.2.1.3). Catalysed by aconitate hydratase A / 2-methylisocitrate dehydratase: acnA.
(4) Isocitrate <=> Glyoxylate. Reaction R00479. No gene is listed for this step.
(5) Acetyl-CoA + Glyoxylate <=> (S)-Malate. (S)-Malate + CoA <=> Acetyl-CoA + H2O + Glyoxylate (R00472, EC 2.3.3.9). Catalysed by malate synthase: AOZ06_44880.
(6) (S)-Malate <=> Oxaloacetate. (S)-Malate + NAD+ <=> Oxaloacetate + NADH + H+ (R00342, EC 1.1.1.37). Catalysed by malate dehydrogenase: AOZ06_48955.

[Trehalose biosynthesis, D-glucose-1P => trehalose (module M00565, partly present)]
(1) D-Glucose 1-phosphate <=> ADP-glucose. ATP + D-Glucose 1-phosphate <=> Diphosphate + ADP-glucose (R00948, EC 2.7.7.27). Catalysed by glucose-1-phosphate adenylyltransferase: AOZ06_06805.
(2) ADP-glucose <=> Amylose. Reaction R02421. No gene is listed for this step.
(3) Amylose <=> Starch (R02110, EC 2.4.1.18). Catalysed by 1,4-alpha-glucan branching enzyme: AOZ06_45910; 1,4-alpha-glucan branching enzyme: AOZ06_45785.
(4) Starch <=> Maltodextrin. Starch + n H2O <=> (n+1) Maltodextrin (R11261, EC 3.2.1.68). Catalysed by isoamylase: AOZ06_15250, AOZ06_45845.
(5) Maltodextrin <=> 1-alpha-D-[(1->4)-alpha-D-Glucosyl](n-1)-alpha-D-glucopyranoside (R01824, EC 5.4.99.15). Catalysed by (1->4)-alpha-D-glucan 1-alpha-D-glucosylmutase: AOZ06_15255.
(6) 1-alpha-D-[(1->4)-alpha-D-Glucosyl](n-1)-alpha-D-glucopyranoside <=> alpha,alpha-Trehalose. 1-alpha-D-[(1->4)-alpha-D-Glucosyl](n-1)-alpha-D-glucopyranoside + H2O <=> alpha,alpha-Trehalose + Maltodextrin (R11256, EC 3.2.1.141). Catalysed by maltooligosyltrehalose trehalohydrolase: AOZ06_15260.

[Phenylalanine biosynthesis, chorismate => phenylpyruvate => phenylalanine (module M00024, partly present)]
(1) Chorismate <=> Prephenate (R01715, EC 5.4.99.5). Catalysed by chorismate mutase: AOZ06_34165, AOZ06_49145.
(2) Prephenate <=> Phenylpyruvate. Prephenate <=> Phenylpyruvate + H2O + CO2 (R01373, EC 4.2.1.51). Catalysed by prephenate dehydratase: AOZ06_00775.
(3) Phenylpyruvate <=> L-Phenylalanine. L-Phenylalanine + 2-Oxoglutarate <=> Phenylpyruvate + L-Glutamate (R00694, EC 2.6.1.1, 2.6.1.9). Catalysed by aspartate aminotransferase: AOZ06_20945, AOZ06_50065; histidinol-phosphate aminotransferase: AOZ06_01115, AOZ06_07365, AOZ06_39930, AOZ06_43445.
